Cardiolipin Biosynthesis CL(22:6(4Z,7Z,10Z,13Z,16Z,19Z)/18:4(6Z,9Z,12Z,15Z)/18:0/16:0) (SMP0327585)

Organism: Mus musculus
Category: Metabolite Pathway / Metabolic

Summary:
Cardiolipin (CL) is an important component of the inner mitochondrial membrane where it constitutes about 20% of the total lipid composition. It is essential for the optimal function of numerous enzymes that are involved in mitochondrial energy metabolism (Wikipedia). Cardiolipin biosynthesis occurs mainly in the mitochondria, but there also exists an alternative synthesis route for CDP-diacylglycerol that takes place in the endoplasmic reticulum. This second route may supplement this pathway. All membrane-localized enzymes are coloured dark green in the image. First, dihydroxyacetone phosphate (or glycerone phosphate) from glycolysis is used by the cytosolic enzyme glycerol-3-phosphate dehydrogenase [NAD(+)] to synthesize sn-glycerol 3-phosphate. Second, the mitochondrial outer membrane enzyme glycerol-3-phosphate acyltransferase esterifies an acyl-group to the sn-1 position of sn-glycerol 3-phosphate to form 1-acyl-sn-glycerol 3-phosphate (lysophosphatidic acid or LPA). Third, the enzyme 1-acyl-sn-glycerol-3-phosphate acyltransferase converts LPA into phosphatidic acid (PA or 1,2-diacyl-sn-glycerol 3-phosphate) by esterifying an acyl-group to the sn-2 position of the glycerol backbone. PA is then transferred to the inner mitochondrial membrane to continue cardiolipin synthesis. Fourth, magnesium-dependent phosphatidate cytidylyltransferase catalyzes the conversion of PA into CDP-diacylglycerol. Fifth, CDP-diacylglycerol--glycerol-3-phosphate 3-phosphatidyltransferase synthesizes phosphatidylglycerophosphate (PGP). Sixth, phosphatidylglycerophosphatase and protein-tyrosine phosphatase dephosphorylates PGP to form phosphatidylglycerol (PG). Last, cardiolipin synthase catalyzes the synthesis of cardiolipin by transferring a phosphatidyl group from a second CDP-diacylglycerol to PG. It requires a divalent metal cation cofactor.

References:
PMID 3027100, PMID 3755721, PMID 3015943, PMID 1721057, PMID 16682971, PMID 16141072